ecoli_ed1a (areias03/areias03.github.io): Xenobiotic tolerance
Organism: an organism or community that the file does not name
9 reactions and 3 genes.
The model file names no subsystems; reactions are grouped by the subsystem or pathway that their identifiers have in BiGG, VMH, KEGG or MetaCyc, so a group may be only a fragment of its pathway.

1. TNT nitroreductase 4 Hydroxylamino 2 6 dinitrotoluene
   H+ + 2 NADPH + 2 4 6 Trinitrotoluene → 4 Hydroxylamino 2 6 dinitrotoluene + H2O + 2 NADP+  (cytosol)
   Genes: WP_000093620.1

2. 2 4 6 dinitrotoluene meisenheimer dihydrideTNT derived hydroxylamines condensation
   4 Hydroxylamino 2 6 dinitrotoluene + 2 4 6 trinitrotoluene Meisenheimer dihydride complex → N N bis 3 5 dinitrotolyl amine + H2O + Nitrite  (cytosol)
   Genes: none (spontaneous)

3. N N bis 3 5 dinitrotolyl  amine extrusion pump
   N N bis 3 5 dinitrotolyl amine [cytosol] + H+ [periplasm] → N N bis 3 5 dinitrotolyl amine [extracellular space] + H+ [cytosol]
   Genes: WP_000679014.1 and WP_001197873.1

4. TNT nitroreductase 2 Hydroxylamino 4 6 dinitrotoluene
   H+ + 2 NADPH + 2 4 6 Trinitrotoluene → 2 Hydroxylamino 4 6 dinitrotoluene + H2O + 2 NADP+  (cytosol)
   Genes: WP_000093620.1

5. 2 4 6 dinitrotoluene meisenheimer dihydrideTNT derived hydroxylamines condensation
   2 Hydroxylamino 4 6 dinitrotoluene + 2 4 6 trinitrotoluene Meisenheimer dihydride complex → N 2 methyl 3 5 dinitrophenyl 4 methyl 3 5 dinitroaniline + H2O + Nitrite  (cytosol)
   Genes: none (spontaneous)

6. N  2 methyl 3 5 dinitrophenyl  4 methyl 3 5 dinitroaniline extrusion pump
   N 2 methyl 3 5 dinitrophenyl 4 methyl 3 5 dinitroaniline [cytosol] + H+ [periplasm] → N 2 methyl 3 5 dinitrophenyl 4 methyl 3 5 dinitroaniline [extracellular space] + H+ [cytosol]
   Genes: WP_000679014.1 and WP_001197873.1

7. TNT nitroreductase Meisenheimer monohydride complex forming
   H+ + NADPH + 2 2 4 6 Trinitrotoluene → NADP+ + 2 2 4 6 Trinitrotoluene Meisenheimer monohydride complex  (cytosol)

8. TNT nitroreductase Meisenheimer dihydride complex forming
   H+ + NADPH + 2 2 4 6 Trinitrotoluene Meisenheimer monohydride complex → NADP+ + 2 2 4 6 trinitrotoluene Meisenheimer dihydride complex  (cytosol)

9. 2 4 6 trinitrotoluene extrusion pump
   H+ [periplasm] + 2 4 6 Trinitrotoluene [cytosol] → H+ [cytosol] + 2 4 6 Trinitrotoluene [extracellular space]
   Genes: WP_000679014.1 and WP_001197873.1